One carbon pool by folate in Pseudoalteromonas atlantica (strain T6c / ATCC BAA-1087)
Subsystem of Path2Models BMID000000141720, a genome-scale metabolic model of Pseudoalteromonas atlantica (strain T6c / ATCC BAA-1087). It holds 26 reactions and 20 genes.
The model assigns no subsystems; reactions are grouped by the KEGG pathway of their KEGG reaction, so a group may be only a fragment of its pathway. Arrows are two-way because the pipeline did not curate directions.

1. 5,10-Methylenetetrahydrofolate:dUMP C-methyltransferase, EC 2.1.1.45
   (6R)-5,10-methylenetetrahydrofolate + dUMP ⇌ dTMP + dihydrofolate(2-)  (intracellular)
   Genes: Patl_3837 or MetaCyc_GHGT_3909_MONOMER

2. 5,6,7,8-tetrahydrofolate:NAD+ oxidoreductase, EC 1.5.1.3
   H(+) + NADH(2-) + dihydrofolate(2-) ⇌ (6S)-5,6,7,8-tetrahydrofolate + NAD(+)  (intracellular)
   Genes: Patl_3735

3. dihydrofolate:NAD+ oxidoreductase, EC 1.5.1.3
   H(+) + NADH(2-) + folate ⇌ dihydrofolate(2-) + NAD(+)  (intracellular)
   Genes: Patl_3735

4. 5,6,7,8-tetrahydrofolate:NADP+ oxidoreductase, EC 1.5.1.3
   H(+) + dihydrofolate(2-) + NADPH ⇌ NADP(+) + (6S)-5,6,7,8-tetrahydrofolate  (intracellular)
   Genes: Patl_3735 or MetaCyc_GHGT_3807_MONOMER

5. dihydrofolate:NADP+ oxidoreductase, EC 1.5.1.3
   H(+) + NADPH + folate ⇌ dihydrofolate(2-) + NADP(+)  (intracellular)
   Genes: Patl_3735

6. 5-methyltetrahydrofolate:NADP+ oxidoreductase, EC 1.5.1.20, 1.7.99.5
   H(+) + (6R)-5,10-methylenetetrahydrofolate + NADPH ⇌ 5-methyltetrahydrofolate(2-) + NADP(+)  (intracellular)
   Genes: Patl_3955

7. 5-methyltetrahydrofolate:NAD+ oxidoreductase, EC 1.5.1.20
   H(+) + NADH(2-) + (6R)-5,10-methylenetetrahydrofolate ⇌ 5-methyltetrahydrofolate(2-) + NAD(+)  (intracellular)
   Genes: Patl_3955 or MetaCyc_GHGT_4027_MONOMER

8. 5-Methyltetrahydrofolate:L-homocysteine S-methyltransferase, EC 2.1.1.13, 2.1.1.14
   L-methionine zwitterion + (6S)-5,6,7,8-tetrahydrofolate ⇌ homocysteine zwitterion + 5-methyltetrahydrofolate(2-)  (intracellular)
   Genes: Patl_0921

9. 5-methyltetrahydrofolate:ferredoxin oxidoreductase, EC 1.5.7.1
   2 H(+) + 2 reduced ferredoxin + (6R)-5,10-methylenetetrahydrofolate ⇌ 2 oxidized ferredoxin + 5-methyltetrahydrofolate(2-)  (intracellular)
   Genes: Patl_3955 or MetaCyc_GHGT_4027_MONOMER

10. Trimethylsulfonium:tetrahydrofolate N-methyltransferase, EC 2.1.1.19
   H(+) + 5-methyltetrahydrofolate(2-) + dimethyl sulfide ⇌ trimethylsulfonium + (6S)-5,6,7,8-tetrahydrofolate  (intracellular)

11. 10-Formyltetrahydrofolate:5'-phosphoribosylglycinamide formyltransferase, EC 2.1.2.2
   H(+) + N(2)-formyl-N(1)-(5-phospho-D-ribosyl)glycinamide(2-) + (6S)-5,6,7,8-tetrahydrofolate ⇌ 10-formyltetrahydrofolate(2-) + N(1)-(5-phospho-D-ribosyl)glycinamide(1-)  (intracellular)
   Genes: Patl_2490 or Patl_0268 or MetaCyc_GHGT_2536_MONOMER

12. 10-Formyltetrahydrofolate:5'-phosphoribosyl-5-amino-4-imidazolecarboxamide formyltransferase, EC 2.1.2.3
   10-formyltetrahydrofolate(2-) + 5-amino-1-(5-phospho-D-ribosyl)imidazole-4-carboxamide(2-) ⇌ 5-formamido-1-(5-phospho-D-ribosyl)imidazole-4-carboxamide(2-) + (6S)-5,6,7,8-tetrahydrofolate  (intracellular)
   Genes: Patl_0268 or Patl_2490 or MetaCyc_GHGT_274_MONOMER

13. 5,10-Methylenetetrahydrofolate:glycine hydroxymethyltransferase, EC 2.1.2.1
   (6R)-5,10-methylenetetrahydrofolate + H2O + glycine ⇌ L-serine + (6S)-5,6,7,8-tetrahydrofolate  (intracellular)
   Genes: Patl_1299 or Patl_3592 or MetaCyc_GHGT_1321_MONOMER

14. S-aminomethyldihydrolipoylprotein:(6S)-tetrahydrofolate aminomethyltransferase (ammonia-forming), EC 2.1.2.10
   NH4(+) + dihydrolipoylprotein + (6R)-5,10-methylenetetrahydrofolate ⇌ (6S)-5,6,7,8-tetrahydrofolate + S(8)-aminomethyldihydrolipoylprotein  (intracellular)
   Genes: Patl_3592 or Patl_1299

15. 10-Formyltetrahydrofolate amidohydrolase, EC 3.5.1.10
   H2O + 10-formyltetrahydrofolate(2-) ⇌ H(+) + formate + (6S)-5,6,7,8-tetrahydrofolate  (intracellular)
   Genes: Patl_0486 or MetaCyc_GHGT_498_MONOMER

16. Formate:tetrahydrofolate ligase (ADP-forming), EC 3.5.4.9, 6.3.4.3
   ATP + formate + (6S)-5,6,7,8-tetrahydrofolate ⇌ 10-formyltetrahydrofolate(2-) + ADP + phosphate  (intracellular)
   Genes: Patl_0268 or Patl_2490 or MetaCyc_GHGT_3208_MONOMER

17. 5,10-Methenyltetrahydrofolate 5-hydrolase (decyclizing), EC 3.5.4.9, 6.3.4.3
   H2O + (6R)-5,10-methenyltetrahydrofolate ⇌ H(+) + 10-formyltetrahydrofolate(2-)  (intracellular)
   Genes: Patl_3139 or MetaCyc_GHGT_3208_MONOMER

18. 10-Formyltetrahydrofolate:L-methionyl-tRNA N-formyltransferase, EC 2.1.2.9
   (6S)-5,6,7,8-tetrahydrofolate + N-formylmethionyl-tRNA(fMet) ⇌ 10-formyltetrahydrofolate(2-) + Met-tRNA(Met)  (intracellular)
   Genes: Patl_0022

19. R04326, EC 2.1.2.2
   H2O + N(1)-(5-phospho-D-ribosyl)glycinamide(1-) + (6R)-5,10-methenyltetrahydrofolate ⇌ 2 H(+) + N(2)-formyl-N(1)-(5-phospho-D-ribosyl)glycinamide(2-) + (6S)-5,6,7,8-tetrahydrofolate  (intracellular)
   Genes: Patl_2490

20. 5,6,7,8-tetrahydrofolate:NAD+ oxidoreductase, EC 1.5.1.3
   2 H(+) + 2 NADH(2-) + folate ⇌ (6S)-5,6,7,8-tetrahydrofolate + 2 NAD(+)  (intracellular)
   Genes: Patl_3735

21. 5,10-methylenetetrahydrofolate:NAD+ oxidoreductase, EC 1.5.1.15, 1.5.1.5
   (6R)-5,10-methylenetetrahydrofolate + NAD(+) ⇌ NADH(2-) + (6R)-5,10-methenyltetrahydrofolate  (intracellular)
   Genes: Patl_3139 or MetaCyc_GHGT_3208_MONOMER

22. 5,10-methylenetetrahydrofolate:NADP+ oxidoreductase, EC 1.5.1.5
   (6R)-5,10-methylenetetrahydrofolate + NADP(+) ⇌ (6R)-5,10-methenyltetrahydrofolate + NADPH  (intracellular)
   Genes: Patl_3139 or MetaCyc_GHGT_3208_MONOMER

23. S-Aminomethyldihydrolipoylprotein:(6S)-tetrahydrofolate aminomethyltransferase (ammonia-forming), EC 2.1.2.10
   H2O + (6R)-5,10-methenyltetrahydrofolate ⇌ H(+) + 5-Formyltetrahydrofolate  (intracellular)
   Genes: Patl_3592

24. 5,6,7,8-tetrahydrofolate:NADP+ oxidoreductase, EC 1.5.1.3
   2 H(+) + 2 NADPH + folate ⇌ 2 NADP(+) + (6S)-5,6,7,8-tetrahydrofolate  (intracellular)
   Genes: Patl_3735

25. 5-Formiminotetrahydrofolate:L-glutamate N-formiminotransferase, EC 2.1.2.5, 4.3.1.4
   L-glutamate + 5-formimidoyltetrahydrofolate(2-) ⇌ N-formimidoyl-L-glutamate(1-) + (6S)-5,6,7,8-tetrahydrofolate  (intracellular)
   Genes: Patl_1018

26. 5,10-Methylenetetrahydrofolate:D-alanine 2-hydroxymethyltransferase, EC 2.1.2.7
   D-alanine zwitterion + (6R)-5,10-methylenetetrahydrofolate + H2O ⇌ 2-methylserine zwitterion + (6S)-5,6,7,8-tetrahydrofolate  (intracellular)
   Genes: Patl_1299 or Patl_3592